Cysteine and methionine metabolism in Secundilactobacillus collinoides DSM 20515 = JCM 1123
Subsystem of Lactobacillus collinoides DSM 20515 = JCM 1123 (Tjmoutinho/Lactobacillus), a genome-scale metabolic model of Secundilactobacillus collinoides DSM 20515 = JCM 1123. It holds 18 reactions and 30 genes.
The model file names no subsystems; reactions are grouped by the subsystem or pathway that their identifiers have in BiGG, VMH, KEGG or MetaCyc, so a group may be only a fragment of its pathway.

- Acetyl-CoA + L-Serine => CoA + O-Acetyl-L-serine in the cytosol. acetyl-CoA:L-serine O-acetyltransferase (EC 2.3.1.30), encoded by 1423733_._3_._peg_._2758.
- H2O + 5-Methylthioadenosine <=> Adenine + 5-Methylthio-D-ribose in the cytosol. Methylthioadenosine methylthioribohydrolase (EC 3.2.2.16, 3.2.2.9), encoded by (1423733_._3_._peg_._1918 or 1423733_._3_._peg_._1919) and (1423733_._3_._peg_._1918 or 1423733_._3_._peg_._1919).
- H2O + S-Adenosyl-homocysteine <=> Adenine + S-Ribosylhomocysteine in the cytosol. S-Adenosyl-L-homocysteine homocysteinylribohydrolase (EC 3.2.2.9), encoded by (1423733_._3_._peg_._1918 or 1423733_._3_._peg_._1919) and (1423733_._3_._peg_._1918 or 1423733_._3_._peg_._1919).
- H2O + L-Cysteine => NH3 + Pyruvate + H+ + H2S in the cytosol. L-Cysteine hydrogen-sulfide-lyase (deaminating; pyruvate-forming) (EC 4.1.99.1, 4.4.1.1, 4.4.1.28), encoded by (1423733_._3_._peg_._2759 or 1423733_._3_._peg_._4189) or 1423733_._3_._peg_._858.
- H2O + D-Cysteine <=> NH3 + Pyruvate + H+ + H2S in the cytosol. D-cysteine sulfide-lyase (deaminating; pyruvate-forming) (EC 4.4.1.15), encoded by 1423733_._3_._peg_._2354.
- H2S + O-Succinyl-L-homoserine => Succinate + Homocysteine in the cytosol. O4-succinyl-L-homoserine:hydrogen sulfide S-(3-amino-3-carboxypropyl)transferase (EC 2.5.1.-, 2.5.1.48), encoded by 1423733_._3_._peg_._1969 or 1423733_._3_._peg_._1970 or 1423733_._3_._peg_._4192.
- S-Adenosyl-L-methionine + Homocysteine <=> S-Adenosyl-homocysteine + L-Methionine + H+ in the cytosol. S-Adenosyl-L-methionine:L-homocysteine S-methyltransferase (EC 2.1.1.10), encoded by 1423733_._3_._peg_._1178.
- Homocysteine + 5-Methyltetrahydropteroyltri-L-glutamate <=> L-Methionine + Tetrahydropteroyltri-L-glutamate in the cytosol. 5-Methyltetrahydropteroyltri-L-glutamate:L-homocysteine S-methyltransferase (EC 2.1.1.14), encoded by 1423733_._3_._peg_._1342 or 1423733_._3_._peg_._1343 or 1423733_._3_._peg_._1344 or 1423733_._3_._peg_._4738.
- H2O + ATP + L-Methionine => Phosphate + PPi + S-Adenosyl-L-methionine + H+ in the cytosol. ATP:L-methionine S-adenosyltransferase (EC 2.5.1.6), encoded by 1423733_._3_._peg_._3879 or 1423733_._3_._peg_._3880 or 1423733_._3_._peg_._3881.
- L-Glutamate + 4-methylthio 2-oxobutyrate <=> 2-Oxoglutarate + L-Methionine in the cytosol. 2-keto-4-methylthiobutyrate transamination (EC 2.6.1.5, 2.6.1.57), encoded by 1423733_._3_._peg_._1464 or 1423733_._3_._peg_._2073.
- Homocysteine + 5-Methyltetrahydrofolate <=> L-Methionine + Tetrahydrofolate in the cytosol. 5-Methyltetrahydrofolate:L-homocysteine S-methyltransferase (EC 2.1.1.13), encoded by 1423733_._3_._peg_._2757.
- H2S + O-Acetyl-L-homoserine => Acetate + Homocysteine in the cytosol. O-acetyl-L-homoserine:hydrogen sulfide S-(3-amino-3-carboxypropyl)transferase (EC 2.5.1.49, 4.2.99.10), encoded by 1423733_._3_._peg_._1969 or 1423733_._3_._peg_._1970 or 1423733_._3_._peg_._4192.
- L-Cysteine + O-Acetyl-L-homoserine <=> Acetate + H+ + Cystathionine in the cytosol. O-Acetyl-L-homoserine succinate-lyase (adding cysteine) (EC 2.5.1.48), encoded by 1423733_._3_._peg_._859.
- Acetyl-CoA + L-Homoserine => CoA + O-Acetyl-L-homoserine in the cytosol. Acetyl-CoA:L-homoserine O-acetyltransferase (EC 2.3.1.31), encoded by 1423733_._3_._peg_._1314 or 1423733_._3_._peg_._1315.
- H2S2O3 + O-Acetyl-L-homoserine + trdrd => Acetate + H+ + Sulfite + Homocysteine + trdox in the cytosol. O-acetyl-L-homoserine acetate-lyase (L-homocysteine forming), encoded by 1423733_._3_._peg_._1969 or 1423733_._3_._peg_._1970 or 1423733_._3_._peg_._4192.
- NAD + 3-Mercaptolactate <=> NADH + H+ + Mercaptopyruvate in the cytosol. 3-Mercaptolactate:NAD+ oxidoreductase (EC 1.1.1.27), encoded by 1423733_._3_._peg_._2457 or 1423733_._3_._peg_._3135 or 1423733_._3_._peg_._710 or 1423733_._3_._peg_._745 or 1423733_._3_._peg_._746.
- Succinyl-CoA + L-Homoserine => CoA + O-Succinyl-L-homoserine in the cytosol. Succinyl-CoA:L-homoserine O-succinyltransferase (EC 2.3.1.46), encoded by 1423733_._3_._peg_._4225.
- H2O + O-Succinyl-L-homoserine => NH3 + Succinate + H+ + 2-Oxobutyrate in the cytosol. O-Succinyl-L-homoserine succinate-lyase (deaminating; 2-oxobutanoate-forming) (EC 2.5.1.48, 4.3.1.-), encoded by 1423733_._3_._peg_._859.